309885.0 (lanl/friendlyNets): Nitrogen metabolism
Organism: Deinococcus hopiensis
4 reactions and 6 genes.
The model file names no subsystems; reactions are grouped by the subsystem or pathway that their identifiers have in BiGG, VMH, KEGG or MetaCyc, so a group may be only a fragment of its pathway.

- 3 NADH + 5 H+ + Nitrite → 2 H2O + 3 NAD + NH3 in the cytosol. ammonium-hydroxide:NADP+ oxidoreductase (EC 1.6.6.-, 1.7.1.15, 1.7.1.4), encoded by (SMB97439.1 or SMB97441.1 or SMB94407.1) and SMB94414.1 and SMB94419.1.
- H+ + H2CO3 ⇌ H2O + CO2 in the cytosol. carbonate hydro-lyase (carbon-dioxide-forming) (EC 4.2.1.1), encoded by SMB96093.1.
- 3 NADPH + 5 H+ + Nitrite → 2 H2O + 3 NADP + NH3 in the cytosol. Nitrite reductase (NAD(P)H) (EC 1.7.1.4), encoded by SMB94414.1 or SMB94419.1.
- Carbamate + 2 H+ → CO2 + NH3 in the cytosol. carbamate hydro-lyase (EC 3.5.1.110, 4.2.1.104), no gene assigned.

Genes: SMB97439.1, SMB97441.1, SMB94407.1, SMB94414.1, SMB94419.1, SMB96093.1